OptFlux repository model iMB745: Pentose phosphate pathway
Organism: Methanosarcina acetivorans C2A
1 reaction and 1 gene.
The model file names no subsystems; reactions are grouped by the subsystem or pathway that their identifiers have in BiGG, VMH, KEGG or MetaCyc, so a group may be only a fragment of its pathway.

- r5p <-> ru5p-D in the cytoplasm. Ribose-5-phosphate isomerase (EC 5.3.1.6), encoded by rpiA [MA1683].